modelSCE_Amylase (edkerk/pcSecYeastSpecies): Reactions with no subsystem (part 81 of 132)
Organism: Saccharomyces cerevisiae S288C
21266 reactions and 874 genes.

16094. YKL188C_ERNG_FLI_NG_Cwh41p_complex ER Glycan trimming I (YKL188C_ERNG_FLI_NG_sec_Cwh41p_complex)
   12 H2O + YKL188C_G3M9 -> 12 D-glucose + YKL188C_G2M9  (endoplasmic reticulum)

16095. YKL188C_ERNG_FLII_NG_Rot2p_complex ER Glycan trimming II (YKL188C_ERNG_FLII_NG_sec_Rot2p_complex)
   12 H2O + YKL188C_G2M9 -> 12 D-glucose + YKL188C_G1M9  (endoplasmic reticulum)

16096. YKL188C_ERNG_FLIII_NG_Rot2p_complex ER Glycan trimming III (YKL188C_ERNG_FLIII_NG_sec_Rot2p_complex)
   12 H2O + YKL188C_G1M9 -> 12 D-glucose + YKL188C_M9  (endoplasmic reticulum)

16097. YKL188C_ERNG_FLIV_NG_Mns1p_complex ER demanosylation I (YKL188C_ERNG_FLIV_NG_sec_Mns1p_complex)
   12 H2O + YKL188C_M9 -> 12 D-mannose + YKL188C_M8  (endoplasmic reticulum)

16098. YKL188C_M8_COPII_TransM_ERGL1B_sec_Sec12p_Sar1p_Sec23p_Sec24p_Bet1p_Bos1p_complex Pre budding complex forming for soluble proteins (YKL188C_COPII_TransM_ERGL1B_sec_Sec12p_Sar1p_Sec23p_Sec24p_Bet1p_Bos1p_complex)
   H2O + GTP + YKL188C_M8 -> H+ + phosphate + GDP + YKL188C_M8_COP_coated  (endoplasmic reticulum)

16099. YKL188C M9 ERAD misfold sec Kar2p complex (YKL188C_misfold_ERAD_sec_Kar2p_complex)
   21 H2O + 21 ATP + YKL188C_M9 -> 21 H+ + 21 phosphate + 21 ADP + YKL188C_M9_misf  (endoplasmic reticulum)

16100. YKL188C M9 ERAD2B (YKL188C_ERAD2B)
   YKL188C_M9_misf -> YKL188C_M9_misf_G1  (endoplasmic reticulum)

16101. YKL188C_M9_ER demanosylation_s_ERAD3A_sec_Mns1p_complex (YKL188C_ERAD3A_sec_Mns1p_complex)
   12 H2O + YKL188C_M9_misf_G1 -> 12 D-mannose + YKL188C_M9_misf_G2  (endoplasmic reticulum)

16102. YKL188C_M9_ERNG_FL_NG_Htm1p_Pdi1P complex ER demanosylation (YKL188C_ERAD4A_sec_Mnl1p_Pdi1p_complex)
   12 H2O + YKL188C_M9_misf_G2 -> 12 D-mannose + YKL188C_M9_misf_G3  (endoplasmic reticulum)

16103. YKL188C M9 GPImisfoldII (YKL188C_ERAD5B)
   YKL188C_M9_misf_G3 -> YKL188C_M9_misf_G4  (endoplasmic reticulum)

16104. YKL188C_M9_Survaliancecplx formation of misfoled protein_Yos9p_Hrd3p_Hrd1p_Usa1p_Der1p (YKL188C_ERADL_sec_Cue1p_Ubc6p_Ubc7p_Yos9p_Hrd1p_Hrd3p_Der1p_Usa1p_complex)
   YKL188C_M9_misf_G4 -> YKL188C_M9_misf_G5  (endoplasmic reticulum)

16105. YKL188C M9 cycle accumulation (YKL188C_cycle_accumulation)
   YKL188C_M9_misf -> YKL188C_M9_misf2  (endoplasmic reticulum)

16106. YKL188C M9 cycle accumulation sec acc kar2p complex (YKL188C_cycle_accumulation_sec_acc_Kar2p_complex)
   210 H2O + 210 ATP + YKL188C_M9_misf2 -> 210 H+ + 210 phosphate + 210 ADP + YKL188C_M9_misfolding_acc  (endoplasmic reticulum)

16107. YKL211C folding into c (YKL211C_folding_c)
   YKL211C_peptide -> YKL211C_folding  (cytoplasm)

16108. YKL211C Misfolding (YKL211C_misfold_c)
   YKL211C_folding -> YKL211C_misfolding  (cytoplasm)

16109. YKL211C Misfolding (YKL211C_degradation_misfolding_c)
   YKL211C_misfolding -> YKL211C_subunit  (cytoplasm)

16110. r_YKL211C_subunit_degradation
   629 H2O + 629 ATP + YKL211C_subunit -> 629 H+ + 629 phosphate + 33 L-glutamate + 9 L-methionine + 32 L-alanine + 14 L-glutamine + 629 ADP + 23 L-aspartate + 32 L-glycine + 18 L-arginine + 23 L-asparagine + 39 L-serine + 9 L-cysteine + 15 L-histidine + 33 L-isoleucine + 24 L-proline + 23 L-threonine + 3 L-tryptophan + 16 L-tyrosine + 47 L-leucine + 34 L-lysine + 17 L-phenylalanine + 41 L-valine  (cytoplasm)

16111. YKL212W_Post_translation_PSTA_sec_RAC_complex
   YKL212W_peptide -> YKL212W_translocate_1  (cytoplasm)

16112. YKL212W_Post_translation_PSTA_sec_Ssa1_Ydj1_Snl1_complex
   H2O + ATP + YKL212W_translocate_1 -> H+ + phosphate + ADP + YKL212W_translocate_2  (cytoplasm)

16113. YKL212W_Post_translation_PSTA_sec_SEC61SEC63C_complex
   YKL212W_translocate_2 -> YKL212W_translocate_3  (cytoplasm)

16114. YKL215C folding into c (YKL215C_folding_c)
   YKL215C_peptide -> YKL215C_folding  (cytoplasm)

16115. YKL215C Misfolding (YKL215C_misfold_c)
   YKL215C_folding -> YKL215C_misfolding  (cytoplasm)

16116. YKL215C Misfolding (YKL215C_degradation_misfolding_c)
   YKL215C_misfolding -> YKL215C_subunit  (cytoplasm)

16117. r_YKL215C_subunit_degradation
   1671 H2O + 1671 ATP + YKL215C_subunit -> 1671 H+ + 1671 phosphate + 74 L-glutamate + 19 L-methionine + 79 L-alanine + 36 L-glutamine + 1671 ADP + 78 L-aspartate + 125 L-glycine + 58 L-arginine + 58 L-asparagine + 105 L-serine + 14 L-cysteine + 28 L-histidine + 111 L-isoleucine + 53 L-proline + 79 L-threonine + 8 L-tryptophan + 35 L-tyrosine + 108 L-leucine + 84 L-lysine + 58 L-phenylalanine + 77 L-valine  (cytoplasm)

16118. YKL216W folding into c (YKL216W_folding_c)
   YKL216W_peptide -> YKL216W_folding  (cytoplasm)

16119. YKL216W Misfolding (YKL216W_misfold_c)
   YKL216W_folding -> YKL216W_misfolding  (cytoplasm)

16120. YKL216W Misfolding (YKL216W_degradation_misfolding_c)
   YKL216W_misfolding -> YKL216W_subunit  (cytoplasm)

16121. r_YKL216W_subunit_degradation
   408 H2O + 408 ATP + YKL216W_subunit -> 408 H+ + 408 phosphate + 24 L-glutamate + 9 L-methionine + 20 L-alanine + 7 L-glutamine + 408 ADP + 13 L-aspartate + 26 L-glycine + 9 L-arginine + 22 L-asparagine + 19 L-serine + 3 L-cysteine + 3 L-histidine + 23 L-isoleucine + 17 L-proline + 17 L-threonine + 12 L-tyrosine + 29 L-leucine + 25 L-lysine + 20 L-phenylalanine + 17 L-valine  (cytoplasm)

16122. YKL217W_Post_translation_PSTA_sec_RAC_complex
   YKL217W_peptide -> YKL217W_translocate_1  (cytoplasm)

16123. YKL217W_Post_translation_PSTA_sec_Ssa1_Ydj1_Snl1_complex
   H2O + ATP + YKL217W_translocate_1 -> H+ + phosphate + ADP + YKL217W_translocate_2  (cytoplasm)

16124. YKL217W_Post_translation_PSTA_sec_SEC61SEC63C_complex
   YKL217W_translocate_2 -> YKL217W_translocate_3  (cytoplasm)

16125. YKL218C folding into c (YKL218C_folding_c)
   YKL218C_peptide -> YKL218C_folding  (cytoplasm)

16126. YKL218C Misfolding (YKL218C_misfold_c)
   YKL218C_folding -> YKL218C_misfolding  (cytoplasm)

16127. YKL218C Misfolding (YKL218C_degradation_misfolding_c)
   YKL218C_misfolding -> YKL218C_subunit  (cytoplasm)

16128. r_YKL218C_subunit_degradation
   423 H2O + 423 ATP + YKL218C_subunit -> 423 H+ + 423 phosphate + 20 L-glutamate + 8 L-methionine + 35 L-alanine + 12 L-glutamine + 423 ADP + 16 L-aspartate + 34 L-glycine + 15 L-arginine + 12 L-asparagine + 19 L-serine + 3 L-cysteine + 7 L-histidine + 22 L-isoleucine + 14 L-proline + 15 L-threonine + 9 L-tyrosine + 30 L-leucine + 20 L-lysine + 12 L-phenylalanine + 24 L-valine  (cytoplasm)

16129. YKL220C signal peptide recognition (YKL220C_co_translation_TC_sec_SRPC_complex)
   YKL220C_peptide -> YKL220C_translocate_1  (cytoplasm)

16130. YKL220C signal peptide recognition (YKL220C_co_translation_TC_sec_SRC_complex)
   YKL220C_translocate_1 -> YKL220C_translocate_2  (cytoplasm)

16131. Biding of YKL220C-SRPC-SRC to the translocator SEC61C SRCPC and SRC dissociation (YKL220C_co_translation_TC_sec_SEC61C_complex)
   2 H2O + 2 GTP + YKL220C_translocate_2 -> H+ + 2 phosphate + 2 GDP + YKL220C_translocate_3  (cytoplasm)

16132. Biding of YKL220C-SRPC-SRC to the translocator SEC61C alternative SRCPC and SRC dissociation (YKL220C_co_translation_TC_sec_SSH1C_complex)
   2 H2O + 2 GTP + YKL220C_translocate_2 -> H+ + 2 phosphate + 2 GDP + YKL220C_translocate_3  (cytoplasm)

16133. YKL220C_ERNG_NG_OSTC_complex ER N-glycosylation (YKL220C_ERNG_NG_sec_OSTC_complex)
   5 Glucose(3)Mannose(9)GlucoseNAc(2)-PP-dolichol + YKL220C -> 5 dolichyl phosphate + YKL220C_G3M9  (endoplasmic reticulum)

16134. YKL220C_ERNG_FLI_NG_Cwh41p_complex ER Glycan trimming I (YKL220C_ERNG_FLI_NG_sec_Cwh41p_complex)
   5 H2O + YKL220C_G3M9 -> 5 D-glucose + YKL220C_G2M9  (endoplasmic reticulum)

16135. YKL220C_ERNG_FLII_NG_Rot2p_complex ER Glycan trimming II (YKL220C_ERNG_FLII_NG_sec_Rot2p_complex)
   5 H2O + YKL220C_G2M9 -> 5 D-glucose + YKL220C_G1M9  (endoplasmic reticulum)

16136. YKL220C_ERNG_FLIII_NG_Rot2p_complex ER Glycan trimming III (YKL220C_ERNG_FLIII_NG_sec_Rot2p_complex)
   5 H2O + YKL220C_G1M9 -> 5 D-glucose + YKL220C_M9  (endoplasmic reticulum)

16137. YKL220C_ERNG_FLIV_NG_Mns1p_complex ER demanosylation I (YKL220C_ERNG_FLIV_NG_sec_Mns1p_complex)
   5 H2O + YKL220C_M9 -> 5 D-mannose + YKL220C_M8  (endoplasmic reticulum)

16138. YKL220C_M8_COPII_TransM_ERGL1B_sec_Sec12p_Sar1p_Sec23p_Sec24p_Bet1p_Bos1p_complex Pre budding complex forming for soluble proteins (YKL220C_COPII_TransM_ERGL1B_sec_Sec12p_Sar1p_Sec23p_Sec24p_Bet1p_Bos1p_complex)
   H2O + GTP + YKL220C_M8 -> H+ + phosphate + GDP + YKL220C_M8_COP_coated  (endoplasmic reticulum)

16139. YKL220C M9 ERAD misfold sec Kar2p complex (YKL220C_misfold_ERAD_sec_Kar2p_complex)
   18 H2O + 18 ATP + YKL220C_M9 -> 18 H+ + 18 phosphate + 18 ADP + YKL220C_M9_misf  (endoplasmic reticulum)

16140. YKL220C M9 ERAD2B (YKL220C_ERAD2B)
   YKL220C_M9_misf -> YKL220C_M9_misf_G1  (endoplasmic reticulum)

16141. YKL220C_M9_ER demanosylation_s_ERAD3A_sec_Mns1p_complex (YKL220C_ERAD3A_sec_Mns1p_complex)
   5 H2O + YKL220C_M9_misf_G1 -> 5 D-mannose + YKL220C_M9_misf_G2  (endoplasmic reticulum)

16142. YKL220C_M9_ERNG_FL_NG_Htm1p_Pdi1P complex ER demanosylation (YKL220C_ERAD4A_sec_Mnl1p_Pdi1p_complex)
   5 H2O + YKL220C_M9_misf_G2 -> 5 D-mannose + YKL220C_M9_misf_G3  (endoplasmic reticulum)

16143. YKL220C M9 GPImisfoldII (YKL220C_ERAD5B)
   YKL220C_M9_misf_G3 -> YKL220C_M9_misf_G4  (endoplasmic reticulum)

16144. YKL220C_M9_Survaliancecplx formation of misfoled protein_Yos9p_Hrd3p_Hrd1p_Usa1p_Der1p (YKL220C_ERADL_sec_Cue1p_Ubc6p_Ubc7p_Yos9p_Hrd1p_Hrd3p_Der1p_Usa1p_complex)
   YKL220C_M9_misf_G4 -> YKL220C_M9_misf_G5  (endoplasmic reticulum)

16145. YKL220C M9 cycle accumulation (YKL220C_cycle_accumulation)
   YKL220C_M9_misf -> YKL220C_M9_misf2  (endoplasmic reticulum)

16146. YKL220C M9 cycle accumulation sec acc kar2p complex (YKL220C_cycle_accumulation_sec_acc_Kar2p_complex)
   180 H2O + 180 ATP + YKL220C_M9_misf2 -> 180 H+ + 180 phosphate + 180 ADP + YKL220C_M9_misfolding_acc  (endoplasmic reticulum)

16147. YKR031C_Post_translation_PSTA_sec_RAC_complex
   YKR031C_peptide -> YKR031C_translocate_1  (cytoplasm)

16148. YKR031C_Post_translation_PSTA_sec_Ssa1_Ydj1_Snl1_complex
   H2O + ATP + YKR031C_translocate_1 -> H+ + phosphate + ADP + YKR031C_translocate_2  (cytoplasm)

16149. YKR031C_Post_translation_PSTA_sec_SEC61SEC63C_complex
   YKR031C_translocate_2 -> YKR031C_translocate_3  (cytoplasm)

16150. YKR039W_Post_translation_PSTA_sec_RAC_complex
   YKR039W_peptide -> YKR039W_translocate_1  (cytoplasm)

16151. YKR039W_Post_translation_PSTA_sec_Ssa1_Ydj1_Snl1_complex
   H2O + ATP + YKR039W_translocate_1 -> H+ + phosphate + ADP + YKR039W_translocate_2  (cytoplasm)

16152. YKR039W_Post_translation_PSTA_sec_SEC61SEC63C_complex
   YKR039W_translocate_2 -> YKR039W_translocate_3  (cytoplasm)

16153. YKR053C_Post_translation_PSTA_sec_RAC_complex
   YKR053C_peptide -> YKR053C_translocate_1  (cytoplasm)

16154. YKR053C_Post_translation_PSTA_sec_Ssa1_Ydj1_Snl1_complex
   H2O + ATP + YKR053C_translocate_1 -> H+ + phosphate + ADP + YKR053C_translocate_2  (cytoplasm)

16155. YKR053C_Post_translation_PSTA_sec_SEC61SEC63C_complex
   YKR053C_translocate_2 -> YKR053C_translocate_3  (cytoplasm)

16156. YKR053C_ERNG_NG_OSTC_complex ER N-glycosylation (YKR053C_ERNG_NG_sec_OSTC_complex)
   Glucose(3)Mannose(9)GlucoseNAc(2)-PP-dolichol + YKR053C -> dolichyl phosphate + YKR053C_G3M9  (endoplasmic reticulum)

16157. YKR053C_ERNG_FLI_NG_Cwh41p_complex ER Glycan trimming I (YKR053C_ERNG_FLI_NG_sec_Cwh41p_complex)
   H2O + YKR053C_G3M9 -> D-glucose + YKR053C_G2M9  (endoplasmic reticulum)

16158. YKR053C_ERNG_FLII_NG_Rot2p_complex ER Glycan trimming II (YKR053C_ERNG_FLII_NG_sec_Rot2p_complex)
   H2O + YKR053C_G2M9 -> D-glucose + YKR053C_G1M9  (endoplasmic reticulum)

16159. YKR053C_ERNG_FLIII_NG_Rot2p_complex ER Glycan trimming III (YKR053C_ERNG_FLIII_NG_sec_Rot2p_complex)
   H2O + YKR053C_G1M9 -> D-glucose + YKR053C_M9  (endoplasmic reticulum)

16160. YKR053C_ERNG_FLIV_NG_Mns1p_complex ER demanosylation I (YKR053C_ERNG_FLIV_NG_sec_Mns1p_complex)
   H2O + YKR053C_M9 -> D-mannose + YKR053C_M8  (endoplasmic reticulum)

16161. YKR053C_M8_COPII_TransM_ERGL1B_sec_Sec12p_Sar1p_Sec23p_Sec24p_Bet1p_Bos1p_complex Pre budding complex forming for soluble proteins (YKR053C_COPII_TransM_ERGL1B_sec_Sec12p_Sar1p_Sec23p_Sec24p_Bet1p_Bos1p_complex)
   H2O + GTP + YKR053C_M8 -> H+ + phosphate + GDP + YKR053C_M8_COP_coated  (endoplasmic reticulum)

16162. YKR053C M9 ERAD misfold sec Kar2p complex (YKR053C_misfold_ERAD_sec_Kar2p_complex)
   10 H2O + 10 ATP + YKR053C_M9 -> 10 H+ + 10 phosphate + 10 ADP + YKR053C_M9_misf  (endoplasmic reticulum)

16163. YKR053C M9 ERAD2B (YKR053C_ERAD2B)
   YKR053C_M9_misf -> YKR053C_M9_misf_G1  (endoplasmic reticulum)

16164. YKR053C_M9_ER demanosylation_s_ERAD3A_sec_Mns1p_complex (YKR053C_ERAD3A_sec_Mns1p_complex)
   H2O + YKR053C_M9_misf_G1 -> D-mannose + YKR053C_M9_misf_G2  (endoplasmic reticulum)

16165. YKR053C_M9_ERNG_FL_NG_Htm1p_Pdi1P complex ER demanosylation (YKR053C_ERAD4A_sec_Mnl1p_Pdi1p_complex)
   H2O + YKR053C_M9_misf_G2 -> D-mannose + YKR053C_M9_misf_G3  (endoplasmic reticulum)

16166. YKR053C M9 GPImisfoldII (YKR053C_ERAD5B)
   YKR053C_M9_misf_G3 -> YKR053C_M9_misf_G4  (endoplasmic reticulum)

16167. YKR053C M9 sec Cue1p Ubc6p Ubc7p Hrd1p Hrd3p Der1p complex (YKR053C_ERADM_sec_Cue1p_Ubc6p_Ubc7p_Hrd1p_Hrd3p_Der1p_complex)
   YKR053C_M9_misf_G4 -> YKR053C_M9_misf_G5  (endoplasmic reticulum)

16168. YKR053C M9 ERADM2 sec Cue1p Ubc6p Ubc7p Doa10p complex (YKR053C_ERADM2_sec_Cue1p_Ubc6p_Ubc7p_Doa10p_complex)
   YKR053C_M9_misf_G4 -> YKR053C_M9_misf_G5  (endoplasmic reticulum)

16169. YKR053C M9 cycle accumulation (YKR053C_cycle_accumulation)
   YKR053C_M9_misf -> YKR053C_M9_misf2  (endoplasmic reticulum)

16170. YKR053C M9 cycle accumulation sec acc kar2p complex (YKR053C_cycle_accumulation_sec_acc_Kar2p_complex)
   100 H2O + 100 ATP + YKR053C_M9_misf2 -> 100 H+ + 100 phosphate + 100 ADP + YKR053C_M9_misfolding_acc  (endoplasmic reticulum)

16171. YKR058W signal peptide recognition (YKR058W_co_translation_TC_sec_SRPC_complex)
   YKR058W_peptide -> YKR058W_translocate_1  (cytoplasm)

16172. YKR058W signal peptide recognition (YKR058W_co_translation_TC_sec_SRC_complex)
   YKR058W_translocate_1 -> YKR058W_translocate_2  (cytoplasm)

16173. Biding of YKR058W-SRPC-SRC to the translocator SEC61C SRCPC and SRC dissociation (YKR058W_co_translation_TC_sec_SEC61C_complex)
   2 H2O + 2 GTP + YKR058W_translocate_2 -> H+ + 2 phosphate + 2 GDP + YKR058W_translocate_3  (cytoplasm)

16174. Biding of YKR058W-SRPC-SRC to the translocator SEC61C alternative SRCPC and SRC dissociation (YKR058W_co_translation_TC_sec_SSH1C_complex)
   2 H2O + 2 GTP + YKR058W_translocate_2 -> H+ + 2 phosphate + 2 GDP + YKR058W_translocate_3  (cytoplasm)

16175. YKR061W signal peptide recognition (YKR061W_co_translation_TC_sec_SRPC_complex)
   YKR061W_peptide -> YKR061W_translocate_1  (cytoplasm)

16176. YKR061W signal peptide recognition (YKR061W_co_translation_TC_sec_SRC_complex)
   YKR061W_translocate_1 -> YKR061W_translocate_2  (cytoplasm)

16177. Biding of YKR061W-SRPC-SRC to the translocator SEC61C SRCPC and SRC dissociation (YKR061W_co_translation_TC_sec_SEC61C_complex)
   2 H2O + 2 GTP + YKR061W_translocate_2 -> H+ + 2 phosphate + 2 GDP + YKR061W_translocate_3  (cytoplasm)

16178. Biding of YKR061W-SRPC-SRC to the translocator SEC61C alternative SRCPC and SRC dissociation (YKR061W_co_translation_TC_sec_SSH1C_complex)
   2 H2O + 2 GTP + YKR061W_translocate_2 -> H+ + 2 phosphate + 2 GDP + YKR061W_translocate_3  (cytoplasm)

16179. YKR061W_ERNG_NG_OSTC_complex ER N-glycosylation (YKR061W_ERNG_NG_sec_OSTC_complex)
   4 Glucose(3)Mannose(9)GlucoseNAc(2)-PP-dolichol + YKR061W -> 4 dolichyl phosphate + YKR061W_G3M9  (endoplasmic reticulum)

16180. YKR061W_ERNG_FLI_NG_Cwh41p_complex ER Glycan trimming I (YKR061W_ERNG_FLI_NG_sec_Cwh41p_complex)
   4 H2O + YKR061W_G3M9 -> 4 D-glucose + YKR061W_G2M9  (endoplasmic reticulum)

16181. YKR061W_ERNG_FLII_NG_Rot2p_complex ER Glycan trimming II (YKR061W_ERNG_FLII_NG_sec_Rot2p_complex)
   4 H2O + YKR061W_G2M9 -> 4 D-glucose + YKR061W_G1M9  (endoplasmic reticulum)

16182. YKR061W_ERNG_FLIII_NG_Rot2p_complex ER Glycan trimming III (YKR061W_ERNG_FLIII_NG_sec_Rot2p_complex)
   4 H2O + YKR061W_G1M9 -> 4 D-glucose + YKR061W_M9  (endoplasmic reticulum)

16183. YKR061W_ERNG_FLIV_NG_Mns1p_complex ER demanosylation I (YKR061W_ERNG_FLIV_NG_sec_Mns1p_complex)
   4 H2O + YKR061W_M9 -> 4 D-mannose + YKR061W_M8  (endoplasmic reticulum)

16184. YKR061W_M8_COPII_TransM_ERGL1B_sec_Sec12p_Sar1p_Sec23p_Sec24p_Bet1p_Bos1p_complex Pre budding complex forming for soluble proteins (YKR061W_COPII_TransM_ERGL1B_sec_Sec12p_Sar1p_Sec23p_Sec24p_Bet1p_Bos1p_complex)
   H2O + GTP + YKR061W_M8 -> H+ + phosphate + GDP + YKR061W_M8_COP_coated  (endoplasmic reticulum)

16185. YKR061W M9 ERAD misfold sec Kar2p complex (YKR061W_misfold_ERAD_sec_Kar2p_complex)
   11 H2O + 11 ATP + YKR061W_M9 -> 11 H+ + 11 phosphate + 11 ADP + YKR061W_M9_misf  (endoplasmic reticulum)

16186. YKR061W M9 ERAD2B (YKR061W_ERAD2B)
   YKR061W_M9_misf -> YKR061W_M9_misf_G1  (endoplasmic reticulum)

16187. YKR061W_M9_ER demanosylation_s_ERAD3A_sec_Mns1p_complex (YKR061W_ERAD3A_sec_Mns1p_complex)
   4 H2O + YKR061W_M9_misf_G1 -> 4 D-mannose + YKR061W_M9_misf_G2  (endoplasmic reticulum)

16188. YKR061W_M9_ERNG_FL_NG_Htm1p_Pdi1P complex ER demanosylation (YKR061W_ERAD4A_sec_Mnl1p_Pdi1p_complex)
   4 H2O + YKR061W_M9_misf_G2 -> 4 D-mannose + YKR061W_M9_misf_G3  (endoplasmic reticulum)

16189. YKR061W M9 GPImisfoldII (YKR061W_ERAD5B)
   YKR061W_M9_misf_G3 -> YKR061W_M9_misf_G4  (endoplasmic reticulum)

16190. YKR061W_M9_Survaliancecplx formation of misfoled protein_Yos9p_Hrd3p_Hrd1p_Usa1p_Der1p (YKR061W_ERADL_sec_Cue1p_Ubc6p_Ubc7p_Yos9p_Hrd1p_Hrd3p_Der1p_Usa1p_complex)
   YKR061W_M9_misf_G4 -> YKR061W_M9_misf_G5  (endoplasmic reticulum)

16191. YKR061W M9 cycle accumulation (YKR061W_cycle_accumulation)
   YKR061W_M9_misf -> YKR061W_M9_misf2  (endoplasmic reticulum)

16192. YKR061W M9 cycle accumulation sec acc kar2p complex (YKR061W_cycle_accumulation_sec_acc_Kar2p_complex)
   110 H2O + 110 ATP + YKR061W_M9_misf2 -> 110 H+ + 110 phosphate + 110 ADP + YKR061W_M9_misfolding_acc  (endoplasmic reticulum)

16193. YKR067W folding into c (YKR067W_folding_c)
   YKR067W_peptide -> YKR067W_folding  (cytoplasm)

16194. YKR067W Misfolding (YKR067W_misfold_c)
   YKR067W_folding -> YKR067W_misfolding  (cytoplasm)

16195. YKR067W Misfolding (YKR067W_degradation_misfolding_c)
   YKR067W_misfolding -> YKR067W_subunit  (cytoplasm)

16196. r_YKR067W_subunit_degradation
   965 H2O + 965 ATP + YKR067W_subunit -> 965 H+ + 965 phosphate + 37 L-glutamate + 11 L-methionine + 47 L-alanine + 19 L-glutamine + 965 ADP + 36 L-aspartate + 34 L-glycine + 41 L-arginine + 32 L-asparagine + 68 L-serine + 8 L-cysteine + 16 L-histidine + 57 L-isoleucine + 41 L-proline + 39 L-threonine + 4 L-tryptophan + 27 L-tyrosine + 72 L-leucine + 61 L-lysine + 39 L-phenylalanine + 55 L-valine  (cytoplasm)

16197. YKR069W folding into c (YKR069W_folding_c)
   YKR069W_peptide -> YKR069W_folding  (cytoplasm)

16198. YKR069W Misfolding (YKR069W_misfold_c)
   YKR069W_folding -> YKR069W_misfolding  (cytoplasm)

16199. YKR069W Misfolding (YKR069W_degradation_misfolding_c)
   YKR069W_misfolding -> YKR069W_subunit  (cytoplasm)

16200. r_YKR069W_subunit_degradation
   770 H2O + 770 ATP + YKR069W_subunit -> 770 H+ + 770 phosphate + 44 L-glutamate + 10 L-methionine + 25 L-alanine + 22 L-glutamine + 770 ADP + 32 L-aspartate + 44 L-glycine + 29 L-arginine + 23 L-asparagine + 39 L-serine + 7 L-cysteine + 10 L-histidine + 45 L-isoleucine + 34 L-proline + 35 L-threonine + 6 L-tryptophan + 10 L-tyrosine + 62 L-leucine + 42 L-lysine + 27 L-phenylalanine + 48 L-valine  (cytoplasm)

16201. YKR076W folding into c (YKR076W_folding_c)
   YKR076W_peptide -> YKR076W_folding  (cytoplasm)

16202. YKR076W Misfolding (YKR076W_misfold_c)
   YKR076W_folding -> YKR076W_misfolding  (cytoplasm)

16203. YKR076W Misfolding (YKR076W_degradation_misfolding_c)
   YKR076W_misfolding -> YKR076W_subunit  (cytoplasm)

16204. r_YKR076W_subunit_degradation
   481 H2O + 481 ATP + YKR076W_subunit -> 481 H+ + 481 phosphate + 23 L-glutamate + 4 L-methionine + 19 L-alanine + 12 L-glutamine + 481 ADP + 29 L-aspartate + 17 L-glycine + 20 L-arginine + 15 L-asparagine + 27 L-serine + 3 L-cysteine + 14 L-histidine + 23 L-isoleucine + 14 L-proline + 23 L-threonine + 10 L-tryptophan + 20 L-tyrosine + 27 L-leucine + 28 L-lysine + 20 L-phenylalanine + 23 L-valine  (cytoplasm)

16205. YKR080W folding into c (YKR080W_folding_c)
   YKR080W_peptide -> YKR080W_folding  (cytoplasm)

16206. YKR080W Misfolding (YKR080W_misfold_c)
   YKR080W_folding -> YKR080W_misfolding  (cytoplasm)

16207. YKR080W Misfolding (YKR080W_degradation_misfolding_c)
   YKR080W_misfolding -> YKR080W_subunit  (cytoplasm)

16208. r_YKR080W_subunit_degradation
   416 H2O + 416 ATP + YKR080W_subunit -> 416 H+ + 416 phosphate + 24 L-glutamate + 8 L-methionine + 18 L-alanine + 9 L-glutamine + 416 ADP + 17 L-aspartate + 18 L-glycine + 12 L-arginine + 26 L-asparagine + 16 L-serine + 6 L-cysteine + 5 L-histidine + 19 L-isoleucine + 11 L-proline + 15 L-threonine + L-tryptophan + 16 L-tyrosine + 33 L-leucine + 28 L-lysine + 11 L-phenylalanine + 28 L-valine  (cytoplasm)

16209. YKR089C folding into c (YKR089C_folding_c)
   YKR089C_peptide -> YKR089C_folding  (cytoplasm)

16210. YKR089C Misfolding (YKR089C_misfold_c)
   YKR089C_folding -> YKR089C_misfolding  (cytoplasm)

16211. YKR089C Misfolding (YKR089C_degradation_misfolding_c)
   YKR089C_misfolding -> YKR089C_subunit  (cytoplasm)

16212. r_YKR089C_subunit_degradation
   1183 H2O + 1183 ATP + YKR089C_subunit -> 1183 H+ + 1183 phosphate + 57 L-glutamate + 23 L-methionine + 38 L-alanine + 30 L-glutamine + 1183 ADP + 53 L-aspartate + 46 L-glycine + 51 L-arginine + 57 L-asparagine + 103 L-serine + 9 L-cysteine + 23 L-histidine + 62 L-isoleucine + 41 L-proline + 56 L-threonine + 8 L-tryptophan + 22 L-tyrosine + 96 L-leucine + 62 L-lysine + 37 L-phenylalanine + 37 L-valine  (cytoplasm)

16213. YKR093W_Post_translation_PSTA_sec_RAC_complex
   YKR093W_peptide -> YKR093W_translocate_1  (cytoplasm)

16214. YKR093W_Post_translation_PSTA_sec_Ssa1_Ydj1_Snl1_complex
   H2O + ATP + YKR093W_translocate_1 -> H+ + phosphate + ADP + YKR093W_translocate_2  (cytoplasm)

16215. YKR093W_Post_translation_PSTA_sec_SEC61SEC63C_complex
   YKR093W_translocate_2 -> YKR093W_translocate_3  (cytoplasm)

16216. YKR097W folding into c (YKR097W_folding_c)
   YKR097W_peptide -> YKR097W_folding  (cytoplasm)

16217. YKR097W Misfolding (YKR097W_misfold_c)
   YKR097W_folding -> YKR097W_misfolding  (cytoplasm)

16218. YKR097W Misfolding (YKR097W_degradation_misfolding_c)
   YKR097W_misfolding -> YKR097W_subunit  (cytoplasm)

16219. r_YKR097W_subunit_degradation
   713 H2O + 713 ATP + YKR097W_subunit -> 713 H+ + 713 phosphate + 36 L-glutamate + 15 L-methionine + 43 L-alanine + 15 L-glutamine + 713 ADP + 27 L-aspartate + 36 L-glycine + 21 L-arginine + 27 L-asparagine + 42 L-serine + 10 L-cysteine + 16 L-histidine + 36 L-isoleucine + 31 L-proline + 39 L-threonine + 8 L-tryptophan + 22 L-tyrosine + 40 L-leucine + 32 L-lysine + 21 L-phenylalanine + 33 L-valine  (cytoplasm)

16220. YLL015W_Post_translation_PSTA_sec_RAC_complex
   YLL015W_peptide -> YLL015W_translocate_1  (cytoplasm)

16221. YLL015W_Post_translation_PSTA_sec_Ssa1_Ydj1_Snl1_complex
   H2O + ATP + YLL015W_translocate_1 -> H+ + phosphate + ADP + YLL015W_translocate_2  (cytoplasm)

16222. YLL015W_Post_translation_PSTA_sec_SEC61SEC63C_complex
   YLL015W_translocate_2 -> YLL015W_translocate_3  (cytoplasm)

16223. YLL015W_ERNG_NG_OSTC_complex ER N-glycosylation (YLL015W_ERNG_NG_sec_OSTC_complex)
   Glucose(3)Mannose(9)GlucoseNAc(2)-PP-dolichol + YLL015W -> dolichyl phosphate + YLL015W_G3M9  (endoplasmic reticulum)

16224. YLL015W_ERNG_FLI_NG_Cwh41p_complex ER Glycan trimming I (YLL015W_ERNG_FLI_NG_sec_Cwh41p_complex)
   H2O + YLL015W_G3M9 -> D-glucose + YLL015W_G2M9  (endoplasmic reticulum)

16225. YLL015W_ERNG_FLII_NG_Rot2p_complex ER Glycan trimming II (YLL015W_ERNG_FLII_NG_sec_Rot2p_complex)
   H2O + YLL015W_G2M9 -> D-glucose + YLL015W_G1M9  (endoplasmic reticulum)

16226. YLL015W_ERNG_FLIII_NG_Rot2p_complex ER Glycan trimming III (YLL015W_ERNG_FLIII_NG_sec_Rot2p_complex)
   H2O + YLL015W_G1M9 -> D-glucose + YLL015W_M9  (endoplasmic reticulum)

16227. YLL015W_ERNG_FLIV_NG_Mns1p_complex ER demanosylation I (YLL015W_ERNG_FLIV_NG_sec_Mns1p_complex)
   H2O + YLL015W_M9 -> D-mannose + YLL015W_M8  (endoplasmic reticulum)

16228. YLL015W_M8_COPII_TransM_ERGL1B_sec_Sec12p_Sar1p_Sec23p_Sec24p_Bet1p_Bos1p_complex Pre budding complex forming for soluble proteins (YLL015W_COPII_TransM_ERGL1B_sec_Sec12p_Sar1p_Sec23p_Sec24p_Bet1p_Bos1p_complex)
   H2O + GTP + YLL015W_M8 -> H+ + phosphate + GDP + YLL015W_M8_COP_coated  (endoplasmic reticulum)

16229. YLL015W M9 ERAD misfold sec Kar2p complex (YLL015W_misfold_ERAD_sec_Kar2p_complex)
   39 H2O + 39 ATP + YLL015W_M9 -> 39 H+ + 39 phosphate + 39 ADP + YLL015W_M9_misf  (endoplasmic reticulum)

16230. YLL015W M9 ERAD2B (YLL015W_ERAD2B)
   YLL015W_M9_misf -> YLL015W_M9_misf_G1  (endoplasmic reticulum)

16231. YLL015W_M9_ER demanosylation_s_ERAD3A_sec_Mns1p_complex (YLL015W_ERAD3A_sec_Mns1p_complex)
   H2O + YLL015W_M9_misf_G1 -> D-mannose + YLL015W_M9_misf_G2  (endoplasmic reticulum)

16232. YLL015W_M9_ERNG_FL_NG_Htm1p_Pdi1P complex ER demanosylation (YLL015W_ERAD4A_sec_Mnl1p_Pdi1p_complex)
   H2O + YLL015W_M9_misf_G2 -> D-mannose + YLL015W_M9_misf_G3  (endoplasmic reticulum)

16233. YLL015W M9 GPImisfoldII (YLL015W_ERAD5B)
   YLL015W_M9_misf_G3 -> YLL015W_M9_misf_G4  (endoplasmic reticulum)

16234. YLL015W_M9_Survaliancecplx formation of misfoled protein_Yos9p_Hrd3p_Hrd1p_Usa1p_Der1p (YLL015W_ERADL_sec_Cue1p_Ubc6p_Ubc7p_Yos9p_Hrd1p_Hrd3p_Der1p_Usa1p_complex)
   YLL015W_M9_misf_G4 -> YLL015W_M9_misf_G5  (endoplasmic reticulum)

16235. YLL015W M9 cycle accumulation (YLL015W_cycle_accumulation)
   YLL015W_M9_misf -> YLL015W_M9_misf2  (endoplasmic reticulum)

16236. YLL015W M9 cycle accumulation sec acc kar2p complex (YLL015W_cycle_accumulation_sec_acc_Kar2p_complex)
   390 H2O + 390 ATP + YLL015W_M9_misf2 -> 390 H+ + 390 phosphate + 390 ADP + YLL015W_M9_misfolding_acc  (endoplasmic reticulum)

16237. YLL018C folding into c (YLL018C_folding_c)
   YLL018C_peptide -> YLL018C_folding  (cytoplasm)

16238. YLL018C Misfolding (YLL018C_misfold_c)
   YLL018C_folding -> YLL018C_misfolding  (cytoplasm)

16239. YLL018C Misfolding (YLL018C_degradation_misfolding_c)
   YLL018C_misfolding -> YLL018C_subunit  (cytoplasm)

16240. r_YLL018C_subunit_degradation
   724 H2O + 724 ATP + YLL018C_subunit -> 724 H+ + 724 phosphate + 57 L-glutamate + 12 L-methionine + 43 L-alanine + 23 L-glutamine + 724 ADP + 33 L-aspartate + 32 L-glycine + 36 L-arginine + 16 L-asparagine + 28 L-serine + 3 L-cysteine + 12 L-histidine + 28 L-isoleucine + 26 L-proline + 25 L-threonine + L-tryptophan + 18 L-tyrosine + 56 L-leucine + 48 L-lysine + 28 L-phenylalanine + 33 L-valine  (cytoplasm)

16241. YLL018C_A folding into c (YLL018C_A_folding_c)
   YLL018C_A_peptide -> YLL018C_A_folding  (cytoplasm)

16242. YLL018C_A Misfolding (YLL018C_A_misfold_c)
   YLL018C_A_folding -> YLL018C_A_misfolding  (cytoplasm)

16243. YLL018C_A Misfolding (YLL018C_A_degradation_misfolding_c)
   YLL018C_A_misfolding -> YLL018C_A_subunit  (cytoplasm)

16244. r_YLL018C_A_subunit_degradation
   127 H2O + 127 ATP + YLL018C_A_subunit -> 127 H+ + 127 phosphate + 6 L-glutamate + 7 L-methionine + 5 L-alanine + 4 L-glutamine + 127 ADP + 9 L-aspartate + 7 L-glycine + 5 L-arginine + 7 L-asparagine + 6 L-serine + 4 L-cysteine + 3 L-histidine + L-isoleucine + 7 L-proline + 4 L-threonine + L-tryptophan + 4 L-tyrosine + 11 L-leucine + 6 L-lysine + L-phenylalanine + L-valine  (cytoplasm)

16245. YLL028W_Post_translation_PSTA_sec_RAC_complex
   YLL028W_peptide -> YLL028W_translocate_1  (cytoplasm)

16246. YLL028W_Post_translation_PSTA_sec_Ssa1_Ydj1_Snl1_complex
   H2O + ATP + YLL028W_translocate_1 -> H+ + phosphate + ADP + YLL028W_translocate_2  (cytoplasm)

16247. YLL028W_Post_translation_PSTA_sec_SEC61SEC63C_complex
   YLL028W_translocate_2 -> YLL028W_translocate_3  (cytoplasm)

16248. YLL031C_Post_translation_PSTB_sec_Sgt2_Get4_Get5_complex
   YLL031C_peptide -> YLL031C_translocate_1  (cytoplasm)

16249. YLL031C_Post_translation_PSTB_sec_Get3_complex
   H2O + ATP + YLL031C_translocate_1 -> H+ + phosphate + ADP + YLL031C_translocate_2  (cytoplasm)

16250. YLL043W_Post_translation_PSTA_sec_RAC_complex
   YLL043W_peptide -> YLL043W_translocate_1  (cytoplasm)

16251. YLL043W_Post_translation_PSTA_sec_Ssa1_Ydj1_Snl1_complex
   H2O + ATP + YLL043W_translocate_1 -> H+ + phosphate + ADP + YLL043W_translocate_2  (cytoplasm)

16252. YLL043W_Post_translation_PSTA_sec_SEC61SEC63C_complex
   YLL043W_translocate_2 -> YLL043W_translocate_3  (cytoplasm)

16253. YLL048C_Post_translation_PSTA_sec_RAC_complex
   YLL048C_peptide -> YLL048C_translocate_1  (cytoplasm)

16254. YLL048C_Post_translation_PSTA_sec_Ssa1_Ydj1_Snl1_complex
   H2O + ATP + YLL048C_translocate_1 -> H+ + phosphate + ADP + YLL048C_translocate_2  (cytoplasm)

16255. YLL048C_Post_translation_PSTA_sec_SEC61SEC63C_complex
   YLL048C_translocate_2 -> YLL048C_translocate_3  (cytoplasm)

16256. YLL048C_ERNG_NG_OSTC_complex ER N-glycosylation (YLL048C_ERNG_NG_sec_OSTC_complex)
   2 Glucose(3)Mannose(9)GlucoseNAc(2)-PP-dolichol + YLL048C -> 2 dolichyl phosphate + YLL048C_G3M9  (endoplasmic reticulum)

16257. YLL048C_ERNG_FLI_NG_Cwh41p_complex ER Glycan trimming I (YLL048C_ERNG_FLI_NG_sec_Cwh41p_complex)
   2 H2O + YLL048C_G3M9 -> 2 D-glucose + YLL048C_G2M9  (endoplasmic reticulum)

16258. YLL048C_ERNG_FLII_NG_Rot2p_complex ER Glycan trimming II (YLL048C_ERNG_FLII_NG_sec_Rot2p_complex)
   2 H2O + YLL048C_G2M9 -> 2 D-glucose + YLL048C_G1M9  (endoplasmic reticulum)

16259. YLL048C_ERNG_FLIII_NG_Rot2p_complex ER Glycan trimming III (YLL048C_ERNG_FLIII_NG_sec_Rot2p_complex)
   2 H2O + YLL048C_G1M9 -> 2 D-glucose + YLL048C_M9  (endoplasmic reticulum)

16260. YLL048C_ERNG_FLIV_NG_Mns1p_complex ER demanosylation I (YLL048C_ERNG_FLIV_NG_sec_Mns1p_complex)
   2 H2O + YLL048C_M9 -> 2 D-mannose + YLL048C_M8  (endoplasmic reticulum)

16261. YLL048C_M8_COPII_TransM_ERGL1B_sec_Sec12p_Sar1p_Sec23p_Sec24p_Bet1p_Bos1p_complex Pre budding complex forming for soluble proteins (YLL048C_COPII_TransM_ERGL1B_sec_Sec12p_Sar1p_Sec23p_Sec24p_Bet1p_Bos1p_complex)
   H2O + GTP + YLL048C_M8 -> H+ + phosphate + GDP + YLL048C_M8_COP_coated  (endoplasmic reticulum)

16262. YLL048C M9 ERAD misfold sec Kar2p complex (YLL048C_misfold_ERAD_sec_Kar2p_complex)
   42 H2O + 42 ATP + YLL048C_M9 -> 42 H+ + 42 phosphate + 42 ADP + YLL048C_M9_misf  (endoplasmic reticulum)

16263. YLL048C M9 ERAD2B (YLL048C_ERAD2B)
   YLL048C_M9_misf -> YLL048C_M9_misf_G1  (endoplasmic reticulum)

16264. YLL048C_M9_ER demanosylation_s_ERAD3A_sec_Mns1p_complex (YLL048C_ERAD3A_sec_Mns1p_complex)
   2 H2O + YLL048C_M9_misf_G1 -> 2 D-mannose + YLL048C_M9_misf_G2  (endoplasmic reticulum)

16265. YLL048C_M9_ERNG_FL_NG_Htm1p_Pdi1P complex ER demanosylation (YLL048C_ERAD4A_sec_Mnl1p_Pdi1p_complex)
   2 H2O + YLL048C_M9_misf_G2 -> 2 D-mannose + YLL048C_M9_misf_G3  (endoplasmic reticulum)

16266. YLL048C M9 GPImisfoldII (YLL048C_ERAD5B)
   YLL048C_M9_misf_G3 -> YLL048C_M9_misf_G4  (endoplasmic reticulum)

16267. YLL048C_M9_Survaliancecplx formation of misfoled protein_Yos9p_Hrd3p_Hrd1p_Usa1p_Der1p (YLL048C_ERADL_sec_Cue1p_Ubc6p_Ubc7p_Yos9p_Hrd1p_Hrd3p_Der1p_Usa1p_complex)
   YLL048C_M9_misf_G4 -> YLL048C_M9_misf_G5  (endoplasmic reticulum)

16268. YLL048C M9 cycle accumulation (YLL048C_cycle_accumulation)
   YLL048C_M9_misf -> YLL048C_M9_misf2  (endoplasmic reticulum)

16269. YLL048C M9 cycle accumulation sec acc kar2p complex (YLL048C_cycle_accumulation_sec_acc_Kar2p_complex)
   420 H2O + 420 ATP + YLL048C_M9_misf2 -> 420 H+ + 420 phosphate + 420 ADP + YLL048C_M9_misfolding_acc  (endoplasmic reticulum)

16270. YLL051C signal peptide recognition (YLL051C_co_translation_TC_sec_SRPC_complex)
   YLL051C_peptide -> YLL051C_translocate_1  (cytoplasm)

16271. YLL051C signal peptide recognition (YLL051C_co_translation_TC_sec_SRC_complex)
   YLL051C_translocate_1 -> YLL051C_translocate_2  (cytoplasm)

16272. Biding of YLL051C-SRPC-SRC to the translocator SEC61C SRCPC and SRC dissociation (YLL051C_co_translation_TC_sec_SEC61C_complex)
   2 H2O + 2 GTP + YLL051C_translocate_2 -> H+ + 2 phosphate + 2 GDP + YLL051C_translocate_3  (cytoplasm)

16273. Biding of YLL051C-SRPC-SRC to the translocator SEC61C alternative SRCPC and SRC dissociation (YLL051C_co_translation_TC_sec_SSH1C_complex)
   2 H2O + 2 GTP + YLL051C_translocate_2 -> H+ + 2 phosphate + 2 GDP + YLL051C_translocate_3  (cytoplasm)

16274. YLL051C_ERNG_NG_OSTC_complex ER N-glycosylation (YLL051C_ERNG_NG_sec_OSTC_complex)
   3 Glucose(3)Mannose(9)GlucoseNAc(2)-PP-dolichol + YLL051C -> 3 dolichyl phosphate + YLL051C_G3M9  (endoplasmic reticulum)

16275. YLL051C_ERNG_FLI_NG_Cwh41p_complex ER Glycan trimming I (YLL051C_ERNG_FLI_NG_sec_Cwh41p_complex)
   3 H2O + YLL051C_G3M9 -> 3 D-glucose + YLL051C_G2M9  (endoplasmic reticulum)

16276. YLL051C_ERNG_FLII_NG_Rot2p_complex ER Glycan trimming II (YLL051C_ERNG_FLII_NG_sec_Rot2p_complex)
   3 H2O + YLL051C_G2M9 -> 3 D-glucose + YLL051C_G1M9  (endoplasmic reticulum)

16277. YLL051C_ERNG_FLIII_NG_Rot2p_complex ER Glycan trimming III (YLL051C_ERNG_FLIII_NG_sec_Rot2p_complex)
   3 H2O + YLL051C_G1M9 -> 3 D-glucose + YLL051C_M9  (endoplasmic reticulum)

16278. YLL051C_ERNG_FLIV_NG_Mns1p_complex ER demanosylation I (YLL051C_ERNG_FLIV_NG_sec_Mns1p_complex)
   3 H2O + YLL051C_M9 -> 3 D-mannose + YLL051C_M8  (endoplasmic reticulum)

16279. YLL051C_M8_COPII_TransM_ERGL1B_sec_Sec12p_Sar1p_Sec23p_Sec24p_Bet1p_Bos1p_complex Pre budding complex forming for soluble proteins (YLL051C_COPII_TransM_ERGL1B_sec_Sec12p_Sar1p_Sec23p_Sec24p_Bet1p_Bos1p_complex)
   H2O + GTP + YLL051C_M8 -> H+ + phosphate + GDP + YLL051C_M8_COP_coated  (endoplasmic reticulum)

16280. YLL051C M9 ERAD misfold sec Kar2p complex (YLL051C_misfold_ERAD_sec_Kar2p_complex)
   18 H2O + 18 ATP + YLL051C_M9 -> 18 H+ + 18 phosphate + 18 ADP + YLL051C_M9_misf  (endoplasmic reticulum)

16281. YLL051C M9 ERAD2B (YLL051C_ERAD2B)
   YLL051C_M9_misf -> YLL051C_M9_misf_G1  (endoplasmic reticulum)

16282. YLL051C_M9_ER demanosylation_s_ERAD3A_sec_Mns1p_complex (YLL051C_ERAD3A_sec_Mns1p_complex)
   3 H2O + YLL051C_M9_misf_G1 -> 3 D-mannose + YLL051C_M9_misf_G2  (endoplasmic reticulum)

16283. YLL051C_M9_ERNG_FL_NG_Htm1p_Pdi1P complex ER demanosylation (YLL051C_ERAD4A_sec_Mnl1p_Pdi1p_complex)
   3 H2O + YLL051C_M9_misf_G2 -> 3 D-mannose + YLL051C_M9_misf_G3  (endoplasmic reticulum)

16284. YLL051C M9 GPImisfoldII (YLL051C_ERAD5B)
   YLL051C_M9_misf_G3 -> YLL051C_M9_misf_G4  (endoplasmic reticulum)

16285. YLL051C_M9_Survaliancecplx formation of misfoled protein_Yos9p_Hrd3p_Hrd1p_Usa1p_Der1p (YLL051C_ERADL_sec_Cue1p_Ubc6p_Ubc7p_Yos9p_Hrd1p_Hrd3p_Der1p_Usa1p_complex)
   YLL051C_M9_misf_G4 -> YLL051C_M9_misf_G5  (endoplasmic reticulum)

16286. YLL051C M9 cycle accumulation (YLL051C_cycle_accumulation)
   YLL051C_M9_misf -> YLL051C_M9_misf2  (endoplasmic reticulum)

16287. YLL051C M9 cycle accumulation sec acc kar2p complex (YLL051C_cycle_accumulation_sec_acc_Kar2p_complex)
   180 H2O + 180 ATP + YLL051C_M9_misf2 -> 180 H+ + 180 phosphate + 180 ADP + YLL051C_M9_misfolding_acc  (endoplasmic reticulum)

16288. YLL052C_Post_translation_PSTA_sec_RAC_complex
   YLL052C_peptide -> YLL052C_translocate_1  (cytoplasm)

16289. YLL052C_Post_translation_PSTA_sec_Ssa1_Ydj1_Snl1_complex
   H2O + ATP + YLL052C_translocate_1 -> H+ + phosphate + ADP + YLL052C_translocate_2  (cytoplasm)

16290. YLL052C_Post_translation_PSTA_sec_SEC61SEC63C_complex
   YLL052C_translocate_2 -> YLL052C_translocate_3  (cytoplasm)

16291. YLL053C signal peptide recognition (YLL053C_co_translation_TC_sec_SRPC_complex)
   YLL053C_peptide -> YLL053C_translocate_1  (cytoplasm)

16292. YLL053C signal peptide recognition (YLL053C_co_translation_TC_sec_SRC_complex)
   YLL053C_translocate_1 -> YLL053C_translocate_2  (cytoplasm)

16293. Biding of YLL053C-SRPC-SRC to the translocator SEC61C SRCPC and SRC dissociation (YLL053C_co_translation_TC_sec_SEC61C_complex)
   2 H2O + 2 GTP + YLL053C_translocate_2 -> H+ + 2 phosphate + 2 GDP + YLL053C_translocate_3  (cytoplasm)

16294. Biding of YLL053C-SRPC-SRC to the translocator SEC61C alternative SRCPC and SRC dissociation (YLL053C_co_translation_TC_sec_SSH1C_complex)
   2 H2O + 2 GTP + YLL053C_translocate_2 -> H+ + 2 phosphate + 2 GDP + YLL053C_translocate_3  (cytoplasm)

16295. YLL057C folding into c (YLL057C_folding_c)
   YLL057C_peptide -> YLL057C_folding  (cytoplasm)

16296. YLL057C Misfolding (YLL057C_misfold_c)
   YLL057C_folding -> YLL057C_misfolding  (cytoplasm)

16297. YLL057C Misfolding (YLL057C_degradation_misfolding_c)
   YLL057C_misfolding -> YLL057C_subunit  (cytoplasm)

16298. r_YLL057C_subunit_degradation
   535 H2O + 535 ATP + YLL057C_subunit -> 535 H+ + 535 phosphate + 28 L-glutamate + 2 L-methionine + 23 L-alanine + 18 L-glutamine + 535 ADP + 28 L-aspartate + 23 L-glycine + 22 L-arginine + 19 L-asparagine + 30 L-serine + L-cysteine + 19 L-histidine + 19 L-isoleucine + 27 L-proline + 21 L-threonine + 5 L-tryptophan + 16 L-tyrosine + 40 L-leucine + 26 L-lysine + 20 L-phenylalanine + 26 L-valine  (cytoplasm)

16299. YLL058W folding into c (YLL058W_folding_c)
   YLL058W_peptide -> YLL058W_folding  (cytoplasm)

16300. YLL058W Misfolding (YLL058W_misfold_c)
   YLL058W_folding -> YLL058W_misfolding  (cytoplasm)

16301. YLL058W Misfolding (YLL058W_degradation_misfolding_c)
   YLL058W_misfolding -> YLL058W_subunit  (cytoplasm)

16302. r_YLL058W_subunit_degradation
   747 H2O + 747 ATP + YLL058W_subunit -> 747 H+ + 747 phosphate + 47 L-glutamate + 7 L-methionine + 35 L-alanine + 11 L-glutamine + 747 ADP + 25 L-aspartate + 41 L-glycine + 25 L-arginine + 33 L-asparagine + 46 L-serine + 11 L-cysteine + 6 L-histidine + 24 L-isoleucine + 28 L-proline + 28 L-threonine + 6 L-tryptophan + 19 L-tyrosine + 58 L-leucine + 46 L-lysine + 36 L-phenylalanine + 44 L-valine  (cytoplasm)